guanosine deoxyribonucleotides de novo biosynthesis I in an organism or community that the file does not name
Subsystem of filtered-Reactions.tbl (DriesClose/Validation-PaRMMoSaHN), a genome-scale metabolic model of an organism or community that the file does not name. It holds 5 reactions and 2 genes.

- ADP + trdrd -> H2O + dADP + trdox in the cytosol. 2'-Deoxyadenosine 5'-diphosphate:oxidized-thioredoxin 2'-oxidoreductase (EC 1.17.4.1), encoded by EABAIN_05545 and EABAIN_05550.
- H2O + trdox + 2'-Deoxyribonucleoside diphosphate <-> trdrd + Ribonucleoside diphosphate in the cytosol. 2'-Deoxyribonucleoside diphosphate:oxidized-thioredoxin 2'-oxidoreductase (EC 1.17.4.1), encoded by EABAIN_05545 and EABAIN_05550.
- GDP + trdrd -> H2O + dGDP + trdox in the cytosol. 2'-Deoxyguanosine 5'-diphosphate:oxidized-thioredoxin 2'-oxidoreductase (EC 1.17.4.1), encoded by EABAIN_05545 and EABAIN_05550.
- UDP + trdrd -> H2O + dUDP + trdox in the cytosol. 2'-Deoxyuridine 5'-diphosphate:oxidized-thioredoxin 2'-oxidoreductase (EC 1.17.4.1), encoded by EABAIN_05545 and EABAIN_05550.
- CDP + trdrd -> H2O + dCDP + trdox in the cytosol. 2'-Deoxycytidine diphosphate:oxidized-thioredoxin 2'-oxidoreductase (EC 1.17.4.1), encoded by EABAIN_05545 and EABAIN_05550.

Genes: EABAIN_05545, EABAIN_05550